One subsystem of blankName (saracardoso/Metabolic_Models), a genome-scale metabolic model of Homo sapiens: 47 reactions and 53 genes.

reaction | equation | compartment | EC | gene rule | PMID
MAR04111 | H+ + oxalosuccinate => AKG + CO2 | cytosol | 1.1.1.42 | IDH1 or IDH2 | 16489927, 9866202
MAR04112 | H+ + oxalosuccinate => AKG + CO2 | mitochondria | 1.1.1.42 | IDH1 or IDH2 | 16489927, 9866202
MAR04209 | AKG + H+ + thiamin-PP => 3-carboxy-1-hydroxypropyl-ThPP + CO2 | mitochondria | 1.2.4.2 | OGDH or DHTKD1 or OGDHL | 10676873, 3207422 Closed in the default model.
MAR06413 | 3-carboxy-1-hydroxypropyl-ThPP + lipoamide => S-succinyldihydrolipoamide + thiamin-PP | mitochondria | 1.2.4.2 | OGDH or DHTKD1 or OGDHL | 10676873 Closed in the default model.
MAR06414 | CoA + S-succinyldihydrolipoamide <=> dihydrolipoamide + succinyl-CoA | mitochondria | 2.3.1.61 | DLST | 8076640, 9620315
MAR03787 | acetoacetate + succinyl-CoA => acetoacetyl-CoA + succinate | mitochondria | 2.8.3.5 | OXCT1 or OXCT2 | 8751852 Closed in the default model.
MAR04147 | CoA + GTP + succinate <=> GDP + Pi + succinyl-CoA | mitochondria | 6.2.1.4 | (SUCLG1 and SUCLG2) or (SUCLA2 and SUCLG1) | 2943604, 3422742, 3956747, 9765291
MAR04152 | ADP + Pi + succinyl-CoA <=> ATP + CoA + succinate | mitochondria | 6.2.1.5 | (SUCLG1 and SUCLG2) or (SUCLA2 and SUCLG1) | 2943604, 3956747, 9765291
MAR04652 | fumarate + ubiquinol <=> succinate + ubiquinone | mitochondria | 1.3.5.1 | SDHA and SDHB and SDHC and SDHD | 2843227
MAR08743 | FADH2 + fumarate <=> FAD + succinate | mitochondria | 1.3.5.1 | SDHA and SDHB and SDHC and SDHD | -
MAR05297 | AKG + CoA + NAD+ => CO2 + NADH + succinyl-CoA | mitochondria | 1.2.4.2 | DLD and OGDH and DLST | 18004749, 18206986, 3207422
MAR06411 | AKG + H+ + lipoamide => CO2 + S-succinyldihydrolipoamide | mitochondria | 1.2.4.2 | OGDH or DHTKD1 or OGDHL | 10676873
MAR04113 | H+ + oxalosuccinate => AKG + CO2 | peroxisome | 1.1.1.42 | IDH1 or IDH2 | 16489927, 9866202
MAR04149 | ATP + citrate + CoA => acetyl-CoA + ADP + OAA + Pi | cytosol | 2.3.3.8 | ACLY | 1371749, 7417478
MAR04139 | H+ + NADH + OAA => malate + NAD+ | cytosol | 1.1.1.37 | MDH1 or MDH1B | 6625603, 7305925 Closed in the default model.
MAR04408 | fumarate + H2O <=> malate | cytosol | 4.2.1.2 | FH | 7287666
MAR04410 | fumarate + H2O <=> malate | mitochondria | 4.2.1.2 | FH | 7287666
MAR04141 | H+ + NADH + OAA <=> malate + NAD+ | mitochondria | 1.1.1.37 | MDH2 | 6625603, 7305925
MAR04454 | citrate => isocitrate | cytosol | 4.2.1.3 | ACO1 or IREB2 | 15263083, 16511074 Closed in the default model.
MAR00710 | isocitrate + NADP+ => AKG + CO2 + NADPH | cytosol | 1.1.1.42 | IDH1 or IDH2 | 10521434, 15173171
MAR04585 | H+ + NADPH + oxalosuccinate <=> isocitrate + NADP+ | cytosol | 1.1.1.42 | IDH1 or IDH2 | 10521434, 16489927, 9866202
MAR04458 | cis-aconitate + H2O => citrate | mitochondria | 4.2.1.3 | ACO2 or ACO1 | 15263083, 16511074 Closed in the default model.
MAR04145 | citrate + CoA + H+ => acetyl-CoA + H2O + OAA | mitochondria | 2.3.3.1, 2.3.3.3 | CS | 12549038 Closed in the default model.
MAR04456 | citrate => isocitrate | mitochondria | 4.2.1.3 | ACO2 or ACO1 | 15263083, 16511074 Closed in the default model.
MAR03957 | isocitrate + NAD+ => AKG + CO2 + NADH | mitochondria | 1.1.1.41 | IDH3G or IDH3B or IDH3A | -
MAR03958 | isocitrate + NADP+ => AKG + CO2 + NADPH | mitochondria | 1.1.1.42 | IDH1 or IDH2 | -
MAR04586 | H+ + NADPH + oxalosuccinate <=> isocitrate + NADP+ | mitochondria | 1.1.1.42 | IDH1 or IDH2 | 10521434, 16489927, 9866202
MAR04588 | H+ + NADH + oxalosuccinate <=> isocitrate + NAD+ | mitochondria | 1.1.1.42 | IDH1 or IDH2 | 10521434, 16489927, 18484410, 9866202
MAR05294 | citrate => acetate + OAA | mitochondria | 4.1.-.- | CLYBL | 11741334 Closed in the default model.
MAR04465 | H+ + hydroxypyruvate + NADPH => glycerate + NADP+ | cytosol | 1.1.1.79, 1.1.1.81 | GRHPR | 2689175, 4835376, 8120891, 9463747
MAR08781 | ATP + glycerate => 2-phospho-D-glycerate + ADP + H+ | cytosol | - | - | - Closed in the default model.
MAR04587 | H+ + NADPH + oxalosuccinate <=> isocitrate + NADP+ | peroxisome | 1.1.1.42 | IDH1 or IDH2 | 10521434, 16489927, 9866202
MAR04589 | cis-aconitate + H2O => isocitrate | mitochondria | 4.2.1.3 | ACO2 or ACO1 | 15263083, 16511074 Closed in the default model.
MAR07706 | glycolate + O2 => glyoxalate + H2O2 | peroxisome | 1.1.3.15 | HAO1 or HAO2 | - Closed in the default model.
MAR07704 | glyoxalate + H2O + O2 => H+ + H2O2 + oxalate | peroxisome | 1.1.3.15 | HAO1 or HAO2 | - Closed in the default model.
MAR08772 | ATP + D-xylulose => ADP + D-xylulose-1-phosphate + H+ | cytosol | 2.7.1.3 | KHK | - Closed in the default model.
MAR08773 | D-xylulose-1-phosphate => DHAP + glycolaldehyde | cytosol | 4.1.2.13 | ALDOC or ALDOB or ALDOA or LOC112694756 | - Closed in the default model.
MAR08775 | glycolaldehyde + H2O + NAD+ => glycolate + 2 H+ + NADH | cytosol | 1.2.1.4, 1.2.1.5 | ALDH3B1 or ALDH3A2 or ALDH3A1 or ALDH3B2 or ALDH9A1 or ALDH7A1 or ALDH1A3 | - Closed in the default model.
MAR08774 | H+ + hydroxypyruvate => CO2 + glycolaldehyde | cytosol | - | - | - Closed in the default model.
MAR08777 | H+ + hydroxypyruvate => CO2 + glycolaldehyde | mitochondria | - | - | - Closed in the default model.
MAR08778 | glycolaldehyde + H2O + NAD+ => glycolate + 2 H+ + NADH | mitochondria | 1.2.1.3 | ALDH3A2 or ALDH2 or ALDH1B1 or ALDH9A1 or ALDH7A1 | - Closed in the default model.
MAR08779 | glyoxalate + H+ + NADPH => glycolate + NADP+ | mitochondria | - | GRHPR | -
MAR08780 | glyoxalate + H2O + NAD+ => 2 H+ + NADH + oxalate | cytosol | 1.1.1.27 | LDHB or UEVLD or LDHC or LDHAL6A or LDHD or LDHAL6B | -
MAR08782 | H+ + hydroxypyruvate + NADH => glycerate + NAD+ | cytosol | 1.1.1.79, 1.1.1.81 | GRHPR | -
Hydroxypyruvate Reductase (NADH) | 3 H+ + 2 hydroxypyruvate + NADH => NAD+ + 2 (S)-Glycerate | cytosol | 1.1.1.27 | (LDHB and LDHA) or LDHB or LDHA or LDHC or LDHAL6A or LDHD or LDHAL6B | 14635115, 5635456
Malate Dehydrogenase, Peroxisomal | NAD+ + malate <=> H+ + NADH + OAA | peroxisome | - | - | 17173541
Citrate Lyase | citrate => acetate + OAA | cytosol | 4.1.3.6 | CLYBL | 11741334 Closed in the default model.

Subsystem: Tricarboxylic acid cycle and glyoxylate/dicarboxylate metabolism